guanine and guanosine salvage in an organism or community that the file does not name
Subsystem of TRUNC_050 (petemeng/metagenomics-best-practices), a genome-scale metabolic model of an organism or community that the file does not name. It holds 18 reactions and 1 gene.

- Phosphate + Adenosine ⇌ Adenine + Ribose 1-phosphate in the cytosol. Adenosine:phosphate alpha-D-ribosyltransferase (EC 2.4.2.1), encoded by TRUNC_050__k141_45374_24. KEGG R01561; MetaNetX MNXR103343.
- PRPP + Adenine → H+ + AMP + PPi in the cytosol. AMP:diphosphate phospho-D-ribosyltransferase (EC 2.4.2.8), no gene assigned. KEGG R00190; MetaNetX MNXR95482.
- Phosphate + Deoxyadenosine ⇌ Adenine + deoxyribose-1-phosphate in the cytosol. Deoxyadenosine:orthophosphate ribosyltransferase (EC 2.4.2.1), encoded by TRUNC_050__k141_45374_24. KEGG R02557; MetaNetX MNXR103344.
- Phosphate + Deoxyguanosine ⇌ Guanine + deoxyribose-1-phosphate in the cytosol. Deoxyguanosine:orthophosphate ribosyltransferase (EC 2.4.2.1), encoded by TRUNC_050__k141_45374_24. KEGG R01969; MetaNetX MNXR103346.
- PRPP + Guanine → H+ + PPi + GMP in the cytosol. GMP:diphosphate 5-phospho-alpha-D-ribosyltransferase (EC 2.4.2.8), no gene assigned. KEGG R01229; MetaNetX MNXR100409.
- Phosphate + Guanosine ⇌ Ribose 1-phosphate + Guanine in the cytosol. guanosine:phosphate alpha-D-ribosyltransferase (EC 2.4.2.1), encoded by TRUNC_050__k141_45374_24. KEGG R02147; MetaNetX MNXR103345.
- Phosphate + Inosine ⇌ Ribose 1-phosphate + HYXN in the cytosol. inosine:phosphate alpha-D-ribosyltransferase (EC 2.4.2.1), encoded by TRUNC_050__k141_45374_24. KEGG R01863; MetaNetX MNXR103347.
- PRPP + HYXN → H+ + PPi + IMP in the cytosol. IMP:diphosphate phospho-D-ribosyltransferase (EC 2.4.2.8), no gene assigned. KEGG R01132; MetaNetX MNXR100752.
- Phosphate + Deoxyinosine ⇌ HYXN + deoxyribose-1-phosphate in the cytosol. Deoxyinosine:orthophosphate ribosyltransferase (EC 2.4.2.1), encoded by TRUNC_050__k141_45374_24. KEGG R02748; MetaNetX MNXR103348.
- Phosphate + Deoxyuridine ⇌ deoxyribose-1-phosphate + Uracil in the cytosol. deoxyuridine:orthophosphate 2-deoxy-D-ribosyltransferase (EC 2.4.2.1), encoded by TRUNC_050__k141_45374_24. KEGG R02484; MetaNetX MNXR97818.
- Phosphate + Nebularine ⇌ Ribose 1-phosphate + Purine in the cytosol. purine-nucleoside:phosphate ribosyltransferase (EC 2.4.2.1), encoded by TRUNC_050__k141_45374_24. KEGG R08368; MetaNetX MNXR103350.
- Phosphate + N-Ribosylnicotinamide → H+ + Ribose 1-phosphate + Nicotinamide in the cytosol. N-Ribosylnicotinamide:orthophosphate ribosyltransferase (EC 2.4.2.1), encoded by TRUNC_050__k141_45374_24. KEGG R02294; MetaNetX MNXR103048.
- Phosphate + Nicotinate D-ribonucleoside → H+ + Ribose 1-phosphate + Niacin in the cytosol. Nicotinate D-ribonucleoside:orthophosphate ribosyltransferase (EC 2.4.2.1), encoded by TRUNC_050__k141_45374_24. KEGG R02295; MetaNetX MNXR102011.
- Phosphate + Xanthosine → Ribose 1-phosphate + XAN in the cytosol. Xanthosine:orthophosphate ribosyltransferase (EC 2.4.2.1), encoded by TRUNC_050__k141_45374_24. KEGG R02297; MetaNetX MNXR103349.
- PRPP + XAN → H+ + PPi + XMP in the cytosol. XMP:pyrophosphate phosphoribosyltransferase (EC 2.4.2.8), no gene assigned. KEGG R02142; MetaNetX MNXR105243.
- PRPP + Mercaptopurine ⇌ PPi + 6-Thioinosine 5'-monophosphate in the cytosol. 6-thioinosine 5'-monophosphate:diphosphate phospho-D-ribosyltransferase (EC 2.4.2.8), no gene assigned. KEGG R08237; MetaNetX MNXR95099.
- PRPP + 6-Methylmercaptopurine → PPi + 6-Methylthioinosine-5'-monophosphate in the cytosol. 6-methylthiopurine 5'-monophosphate ribonucleotide:diphosphate phospho-D-ribosyltransferase (EC 2.4.2.8), no gene assigned. KEGG R08238; MetaNetX MNXR111796.
- PRPP + Thioguanine ⇌ PPi + 6-Thioguanosine monophosphate in the cytosol. 6-thioguanosine monophosphate:diphosphate phospho-D-ribosyltransferase (EC 2.4.2.8), no gene assigned. KEGG R08245; MetaNetX MNXR104799.